One subsystem of AGORA 1.03 Methanosphaera stadtmanae DSM 3091, a genome-scale metabolic model of Methanosphaera stadtmanae DSM 3091: 12 reactions and 10 genes.

- L-2-amino-3-oxobutanoic acid + H+ -> ammonioacetone + CO2 in the cytosol. L-2-amino-3-oxobutanoate decarboxylation (spontaneous) (EC 1.1.1.381), no gene assigned.
- L-aspartate(1-) + ATP -> 4-Phospho-L-aspartate + ADP in the cytosol. aspartate kinase, irreversible, encoded by g.948.peg.429.
- L-Aspartate 4-semialdehyde + NADP+ + phosphate <-> 4-Phospho-L-aspartate + H+ + NADPH in the cytosol. aspartate-semialdehyde dehydrogenase (EC 1.2.1.11), encoded by g.948.peg.991.
- Dihydrolipolprotein + NAD+ -> H+ + Lipoylprotein + NADH in the cytosol. glycine-cleavage complex (EC 1.8.1.4), encoded by g.948.peg.187.
- L-homoserine + NAD+ <-> L-Aspartate 4-semialdehyde + H+ + NADH in the cytosol. homoserine dehydrogenase (NADH), encoded by g.948.peg.848.
- L-homoserine + NADP+ <-> L-Aspartate 4-semialdehyde + H+ + NADPH in the cytosol. homoserine dehydrogenase (NADPH) (EC 1.1.1.3), encoded by g.948.peg.848.
- ATP + L-homoserine -> ADP + H+ + O-phosphonato-L-homoserine(2-) in the cytosol. homoserine kinase (EC 2.7.1.39), encoded by g.948.peg.554.
- H2O + O-phosphonato-L-homoserine(2-) -> phosphate + L-threonine in the cytosol. Threonine Synthase (EC 4.2.3.1), encoded by g.948.peg.1312.
- 3-Phospho-D-glycerate + NAD+ <-> 3-phosphonatooxypyruvate(3-) + H+ + NADH in the cytosol. 3-Phospho-D-glycerateNAD+ 2-oxidoreductase, encoded by g.948.peg.368.
- 3-phosphonatooxypyruvate(3-) + L-glutamate(1-) -> 2-Oxoglutarate + O-Phospho-L-serine in the cytosol. Phosphoserine Transaminase (EC 2.6.1.52), encoded by g.948.peg.1056.
- H2O + O-Phospho-L-serine -> phosphate + L-serine in the cytosol. Phosphoserine Phosphatase (L-Serine) (EC 3.1.3.3), encoded by g.948.peg.53.
- L-serine + 5,6,7,8-Tetrahydrofolate <-> Glycine + H2O + 5,10-Methylenetetrahydrofolate in the cytosol. Glycine Hydroxymethyltransferase, Reversible (EC 2.1.2.1), encoded by g.948.peg.810.

Genes: g.948.peg.991, g.948.peg.429, g.948.peg.187, g.948.peg.810, g.948.peg.848, g.948.peg.554, g.948.peg.368, g.948.peg.1056, g.948.peg.53, g.948.peg.1312

Subsystem: Glycine, serine, alanine, and threonine metabolism